Cardiolipin Biosynthesis CL(10:0/13:0/24:0/a-25:0) (SMP0177165)

Organism: Homo sapiens
Category: Metabolite Pathway / Metabolic

Summary
Cardiolipin (CL) is an important component of the inner mitochondrial membrane where it constitutes about 20% of the total lipid composition. It is essential for the optimal function of numerous enzymes that are involved in mitochondrial energy metabolism (Wikipedia). Cardiolipin biosynthesis occurs mainly in the mitochondria, but there also exists an alternative synthesis route for CDP-diacylglycerol that takes place in the endoplasmic reticulum. This second route may supplement this pathway. All membrane-localized enzymes are coloured dark green in the image. First, dihydroxyacetone phosphate (or glycerone phosphate) from glycolysis is used by the cytosolic enzyme glycerol-3-phosphate dehydrogenase [NAD(+)] to synthesize sn-glycerol 3-phosphate. Second, the mitochondrial outer membrane enzyme glycerol-3-phosphate acyltransferase esterifies an acyl-group to the sn-1 position of sn-glycerol 3-phosphate to form 1-acyl-sn-glycerol 3-phosphate (lysophosphatidic acid or LPA). Third, the enzyme 1-acyl-sn-glycerol-3-phosphate acyltransferase converts LPA into phosphatidic acid (PA or 1,2-diacyl-sn-glycerol 3-phosphate) by esterifying an acyl-group to the sn-2 position of the glycerol backbone. PA is then transferred to the inner mitochondrial membrane to continue cardiolipin synthesis. Fourth, magnesium-dependent phosphatidate cytidylyltransferase catalyzes the conversion of PA into CDP-diacylglycerol. Fifth, CDP-diacylglycerol--glycerol-3-phosphate 3-phosphatidyltransferase synthesizes phosphatidylglycerophosphate (PGP). Sixth, phosphatidylglycerophosphatase and protein-tyrosine phosphatase dephosphorylates PGP to form phosphatidylglycerol (PG). Last, cardiolipin synthase catalyzes the synthesis of cardiolipin by transferring a phosphatidyl group from a second CDP-diacylglycerol to PG. It requires a divalent metal cation cofactor.

References
PMID 16678169, PMID 21173190, PMID 22409430, PMID 18238778, PMID 16460752, PMID 24549054, PMID 7772607, PMID 14702039, PMID 17974005